One subsystem of AGORA2 Escherichia coli KTE190, a genome-scale metabolic model of Escherichia coli KTE190, version 2.01: 8 reactions and 9 genes.

reaction | equation | compartment | EC | gene rule | PMID
(S)-3-Hydroxybutanoyl-coa[c] 3-epimerase | (S)-3-hydroxybutanoyl-CoA(4-) <-> (R)-3-hydroxybutanoyl-CoA(4-) | cytosol | 5.1.2.3 | (A13Q_RS01695 or A13Q_RS09410) or (A13Q_RS09410 or A13Q_RS01695) | -
Acetyl-CoA:acetoacetyl-CoA transferase, reversible | Acetoacetyl-CoA + Acetate <-> Acetoacetate + Acetyl-CoA | cytosol | 2.8.3.8 | (A13Q_RS12775 or A13Q_RS09995) and (A13Q_RS09990 or A13Q_RS12775) | -
Acetyl-CoA:butyrate-CoA transferase, reversible | Acetate + Butanoyl-CoA <-> Acetyl-CoA + Butyrate | cytosol | 2.8.3.8 | (A13Q_RS09995 or A13Q_RS12775) and (A13Q_RS09990 or A13Q_RS12775) | -
glutaryl-CoA dehydrogenase | FAD + glutaryl-CoA(5-) + H+ -> crotonoyl-CoA(4-) + CO2 + FADH2 | cytosol | 1.3.8.6 | - | -
acyl-CoA dehydrogenase (butanoyl-CoA) | crotonoyl-CoA(4-) + H+ + NADH <-> Butanoyl-CoA + NAD+ | cytosol | 1.3.8.1 | A13Q_RS20070 | -
malate decarboxylating oxidoreductase (decarboxylating) | D-Malate + NAD+ -> CO2 + NADH + Pyruvate | cytosol | 1.1.1.83 | A13Q_RS12260 and A13Q_RS12260 | -
succinate-semialdehyde dehydrogenase (NAD), reversible | H2O + NAD+ + Succinic semialdehyde <-> 2 H+ + NADH + Succinate | cytosol | 1.2.1.16, 1.2.1.24 | A13Q_RS13685 | -
succinate-semialdehyde dehydrogenase (NADP), reversible | H2O + NADP+ + Succinic semialdehyde <-> 2 H+ + NADPH + Succinate | cytosol | 1.2.1.16 | A13Q_RS07980 | -

Subsystem: Butanoate metabolism